One subsystem of Opt83333_1.gapfilled (migp11/consistency-analysis), a genome-scale metabolic model of an organism or community that the file does not name: 10 reactions and 8 genes.

1. ATP:pyridoxal 5'-phosphotransferase, EC 2.7.1.35
   Pyridoxal + ATP <=> Pyridoxal phosphate + ADP  (cytosol)
   Genes: (peg.1622) or (peg.2386)

2. D-erythrose 4-phosphate:NAD+ oxidoreductase, EC 1.2.1.72
   H2O + D-Erythrose4-phosphate + NAD => NADH + 2 H+ + 4-Phosphoerythronate  (cytosol)
   Genes: peg.1762

3. 4-phospho-D-erythronate:NAD+ 2-oxidoreductase, EC 1.1.1.290
   4-Phosphoerythronate + NAD => NADH + 2-Oxo-3-hydroxy-4-phosphobutanoate + H+  (cytosol)
   Genes: peg.2294

4. O-Phospho-4-hydroxy-L-threonine:2-oxoglutarate aminotransferase, EC 2.6.1.52
   2-Oxo-3-hydroxy-4-phosphobutanoate + DL-Glutaminic acid => 2-Oxoglutarate + 4-(Phosphonooxy)-threonine  (cytosol)
   Genes: peg.892

5. NAD-dependent threonine 4-phosphate dehydrogenase, EC 1.1.1.262
   4-(Phosphonooxy)-threonine + NAD => NADH + 2-Amino-3-oxo-4-phosphonooxybutyrate + H+  (cytosol)
   Genes: peg.53

6. ATP:pyridoxal 5'-phosphotransferase, EC 2.7.1.35
   PM + ATP => ADP + Pyridoxamine phosphate  (cytosol)
   Genes: (peg.1622) or (peg.2386)

7. Pyridoxamine-5'-phosphate:oxygen oxidoreductase (deaminating), EC 1.4.3.5
   O2 + H2O + Pyridoxamine phosphate => Pyridoxal phosphate + NH3 + H2O2  (cytosol)
   Genes: peg.1624

8. pyridoxine 5'-phosphate synthase, EC 2.6.99.2
   1-deoxy-D-xylulose5-phosphate + 3-Amino-2-oxopropyl phosphate => Pyridoxine phosphate + 2 H2O + 2 H+ + Phosphate  (cytosol)
   Genes: peg.2534

9. ATP:pyridoxal 5'-phosphotransferase, EC 2.7.1.-, 2.7.1.35
   Pyridoxine phosphate + ADP => Pyridoxol + ATP  (cytosol)
   Genes: (peg.1622) or (peg.2386)

10. Pyridoxine 5-phosphate:oxygen oxidoreductase (deaminating), EC 1.4.3.5
   Pyridoxine phosphate + O2 => Pyridoxal phosphate + H2O2  (cytosol)
   Genes: peg.1624

Subsystem: Pyridoxin (Vitamin B6) Biosynthesis